Porphyrin metabolism - Yersinia ruckeri Big Creek 74 (serotype O2)
KEGG pathway yrb00860
Organism: Yersinia ruckeri Big Creek 74 (serotype O2) (Prokaryotes > Bacteria > Enterobacteria > Yersinia)
Projected from a reference pathway through KEGG orthologs, so not all of it need apply to this organism.
Class: Metabolism > Metabolism of cofactors and vitamins

Heme biosynthesis, plants and bacteria, glutamate => heme (module M00121, complete in this genome)
1. L-Glutamate => L-Glutamyl-tRNA(Glu). tRNA(Glu) + L-Glutamate + ATP <=> L-Glutamyl-tRNA(Glu) + Diphosphate + AMP (R05578, EC 6.1.1.17). Catalysed by glutamyl-tRNA synthetase: gltX (UGYR_05265).
2. L-Glutamyl-tRNA(Glu) => (S)-4-Amino-5-oxopentanoate. L-Glutamyl-tRNA(Glu) + NADPH + H+ <=> (S)-4-Amino-5-oxopentanoate + tRNA(Glu) + NADP+ (R04109, EC 1.2.1.70). Catalysed by glutamyl-tRNA reductase: hemA (UGYR_00795).
3. (S)-4-Amino-5-oxopentanoate => 5-Aminolevulinate. 5-Aminolevulinate <=> (S)-4-Amino-5-oxopentanoate (R02272, EC 5.4.3.8). Catalysed by glutamate-1-semialdehyde 2,1-aminomutase: UGYR_13415.
4. 5-Aminolevulinate => Porphobilinogen. 2 5-Aminolevulinate <=> Porphobilinogen + 2 H2O (R00036, EC 4.2.1.24). Catalysed by porphobilinogen synthase: UGYR_08925.
5. Porphobilinogen => Hydroxymethylbilane. 4 Porphobilinogen + H2O <=> Hydroxymethylbilane + 4 Ammonia (R00084, EC 2.5.1.61). Catalysed by hydroxymethylbilane synthase: hemC (UGYR_09310).
6. Hydroxymethylbilane => Uroporphyrinogen III. Hydroxymethylbilane <=> Uroporphyrinogen III + H2O (R03165, EC 4.2.1.75). Catalysed by uroporphyrinogen-III synthase: hemD (UGYR_09315).
7. Uroporphyrinogen III => Coproporphyrinogen III. Uroporphyrinogen III <=> Coproporphyrinogen III + 4 CO2 (R03197, EC 4.1.1.37). Catalysed by uroporphyrinogen decarboxylase: hemE (UGYR_08725).
8. Coproporphyrinogen III => Protoporphyrinogen IX. Coproporphyrinogen III + Oxygen <=> Protoporphyrinogen IX + 2 CO2 + 2 H2O (R03220, EC 1.3.3.3). Catalysed by coproporphyrinogen III oxidase: UGYR_05410. Alternatively: Coproporphyrinogen III + 2 S-Adenosyl-L-methionine <=> Protoporphyrinogen IX + 2 CO2 + 2 L-Methionine + 2 5'-Deoxyadenosine (R06895, EC 1.3.98.3). Catalysed by oxygen-independent coproporphyrinogen III oxidase: UGYR_10070.
9. Protoporphyrinogen IX => Protoporphyrin. Protoporphyrinogen IX + 3 Quinone <=> Protoporphyrin + 3 Hydroquinone (R09489, EC 1.3.5.3). Catalysed by menaquinone-dependent protoporphyrinogen oxidase: UGYR_08875.
10. Protoporphyrin => Heme. Protoporphyrin + Fe2+ <=> Heme + 2 H+ (R00310, EC 4.98.1.1). Catalysed by protoporphyrin/coproporphyrin ferrochelatase: UGYR_14730.

Siroheme biosynthesis, glutamyl-tRNA => siroheme (module M00846, complete in this genome)
1. L-Glutamyl-tRNA(Glu) => (S)-4-Amino-5-oxopentanoate. Reaction R04109 (hemA), as in step 2 of module M00121.
2. (S)-4-Amino-5-oxopentanoate => 5-Aminolevulinate. Reaction R02272 (UGYR_13415), as in step 3 of module M00121.
3. 5-Aminolevulinate => Porphobilinogen. Reaction R00036 (UGYR_08925), as in step 4 of module M00121.
4. Porphobilinogen => Hydroxymethylbilane. Reaction R00084 (hemC), as in step 5 of module M00121.
5. Hydroxymethylbilane => Uroporphyrinogen III. Reaction R03165 (hemD), as in step 6 of module M00121.
6. Uroporphyrinogen III => Precorrin 2. 2 S-Adenosyl-L-methionine + Uroporphyrinogen III <=> 2 S-Adenosyl-L-homocysteine + Precorrin 2 (R03194, EC 2.1.1.107). Catalysed by uroporphyrin-III C-methyltransferase / precorrin-2 dehydrogenase / sirohydrochlorin ferrochelatase: cysG (UGYR_11100), UGYR_13525; uroporphyrin-III C-methyltransferase: UGYR_09320.
7. Precorrin 2 => Sirohydrochlorin. Precorrin 2 + NAD+ <=> Sirohydrochlorin + NADH + H+ (R03947, EC 1.3.1.76). Catalysed by uroporphyrin-III C-methyltransferase / precorrin-2 dehydrogenase / sirohydrochlorin ferrochelatase: cysG, UGYR_13525.
8. Sirohydrochlorin => Siroheme. Siroheme + 2 H+ <=> Fe2+ + Sirohydrochlorin (R02864, EC 4.99.1.4). Catalysed by uroporphyrin-III C-methyltransferase / precorrin-2 dehydrogenase / sirohydrochlorin ferrochelatase: cysG, UGYR_13525.

Further reactions
* Cob(II)yrinate a,c diamide => Adenosyl cobyrinate a,c diamide. 2 ATP + 2 Cob(II)yrinate a,c diamide + [Reduced NADPH---hemoprotein reductase] <=> 2 Triphosphate + 2 Adenosyl cobyrinate a,c diamide + [Oxidized NADPH---hemoprotein reductase] (R12184, EC 2.5.1.17). Catalysed by cob(I)alamin adenosyltransferase: UGYR_01535.
* Coproporphyrin III => Fe-coproporphyrin III. Fe-coproporphyrin III + 2 H+ <=> Coproporphyrin III + Fe2+ (R11329, EC 4.99.1.9). Catalysed by protoporphyrin/coproporphyrin ferrochelatase: UGYR_14730.
* Cob(I)yrinate a,c diamide => Adenosyl cobyrinate a,c diamide. Cob(I)yrinate a,c diamide + ATP <=> Adenosyl cobyrinate a,c diamide + Triphosphate (R05220, EC 2.5.1.17). Catalysed by cob(I)alamin adenosyltransferase: UGYR_01535.
* Uroporphyrinogen I => Coproporphyrinogen I. Uroporphyrinogen I <=> Coproporphyrinogen I + 4 CO2 (R04972, EC 4.1.1.37). Catalysed by uroporphyrinogen decarboxylase: hemE.
* Fe2+ => Fe3+. Oxygen + 4 Fe2+ + 4 H+ <=> 4 Fe3+ + 2 H2O (R00078, EC 1.16.3.1). Catalysed by bacterioferritin: UGYR_11315.
* Heme => Heme O. Heme + H2O + trans,trans-Farnesyl diphosphate <=> Heme O + Diphosphate (R07411, EC 2.5.1.141). Catalysed by heme o synthase: UGYR_14480.
* Cob(I)alamin => Cobamide coenzyme. ATP + Cob(I)alamin <=> Triphosphate + Cobamide coenzyme (R01492, EC 2.5.1.17). Catalysed by cob(I)alamin adenosyltransferase: UGYR_01535.
* Cobinamide => Adenosyl cobinamide. ATP + Cobinamide <=> Triphosphate + Adenosyl cobinamide (R07268, EC 2.5.1.17). Catalysed by cob(I)alamin adenosyltransferase: UGYR_01535.

Modules complete in this genome
* Heme biosynthesis, plants and bacteria, glutamate => heme (M00121)
* Siroheme biosynthesis, glutamyl-tRNA => siroheme (M00846)
